Retinol metabolism in Lacticaseibacillus rhamnosus
Subsystem of Lactobacillus rhamnosus strain 24 (Tjmoutinho/Lactobacillus), a genome-scale metabolic model of Lacticaseibacillus rhamnosus. It holds 4 reactions and 3 genes.
The model file names no subsystems; reactions are grouped by the subsystem or pathway that their identifiers have in BiGG, VMH, KEGG or MetaCyc, so a group may be only a fragment of its pathway.

1. Palmitoyl-CoA:retinol O-acyltransferase (rxn01701_c), EC 2.3.1.76
   Palmitoyl-CoA + Retinol <=> CoA + Retinol palmitate  (cytosol)
   Genes: 47715__SBML_DOTCSBML_DOT__peg_._548

2. Acyl-CoA:retinol O-acyltransferase (rxn06160_c), EC 2.3.1.76
   Retinol + Acyl-CoA <=> CoA + H+ + Retinyl ester  (cytosol)
   Genes: 47715__SBML_DOTCSBML_DOT__peg_._548

3. Retinol:NAD+ oxidoreductase (rxn01530_c), EC 1.1.1.1, 1.1.1.105
   NAD + Retinol <=> NADH + H+ + Retinal  (cytosol)
   Genes: 47715__SBML_DOTCSBML_DOT__peg_._1940 or 47715__SBML_DOTCSBML_DOT__peg_._1974

4. Palmitoyl-CoA:retinol O-acyltransferase (rxn11892_c), EC 2.3.1.76
   Palmitoyl-CoA + 11-cis-Retinol <=> CoA + 11-cis-Retinyl palmitate  (cytosol)
   Genes: 47715__SBML_DOTCSBML_DOT__peg_._548